One subsystem of 59505.5 (emmamglass/ProbioticsAndWomensHealth), a genome-scale metabolic model of Actinotignum schaalii: 5 reactions and 3 genes.
The model file names no subsystems; reactions are grouped by the subsystem or pathway that their identifiers have in BiGG, VMH, KEGG or MetaCyc, so a group may be only a fragment of its pathway.
Identifiers like phb:HYN04_12230 are KEGG genes, often of other species, which seem to stand in for this genome's matching genes.

1. 4-isopropenyl-7-methyloxepan-2-one lactonohydrolase, EC 3.1.1.83
   (4S,7R)-4-Isopropenyl-7-methyl-2-oxo-oxepanone + H2O → (3S)-6-Hydroxy-3-isopropenyl-heptanoate + H+  (cytosol)
   Genes: rrt:4535765_01378

2. limonene,NADPH:oxygen oxidoreductase, EC 1.14.13.107
   (+)-Limonene + NADPH + O2 + H+ → Limonene oxide + H2O + NADP  (cytosol)
   Genes: phb:HYN04_12230 or sphj:BSL82_10485

3. (S)-limonene,NADH:oxygen oxidoreductase, EC 1.14.13.107
   Limonene + NADH + O2 + H+ → (4S)-Limonene-1,2-epoxide + H2O + NAD  (cytosol)
   Genes: phb:HYN04_12230 or sphj:BSL82_10485

4. Limonene 1,2-Monooxygenase, EC 1.14.13.107
   NADH + O2 + H+ + (+)-Limonene → H2O + NAD + Limonene oxide  (cytosol)
   Genes: phb:HYN04_12230 or sphj:BSL82_10485

5. (S)-limonene,NADPH:oxygen oxidoreductase, EC 1.14.13.107
   NADPH + O2 + H+ + Limonene → H2O + NADP + (4S)-Limonene-1,2-epoxide  (cytosol)
   Genes: phb:HYN04_12230 or sphj:BSL82_10485

Subsystem: Limonene and pinene degradation